AGORA2 Sarcina nov ERR2221290, a genome-scale metabolic model of Sarcina nov ERR2221290: subsystems with one or two reactions

Tyrosine metabolism
1. 5 carboxy 2 oxohept 3 enedioate decarboxylation (5C2O3EDDC), EC 4.1.1.68
   5-Carboxy-2-oxohept-3-enedioate + H+ -> 2-Hydroxyhepta-2-4-dienedioate + CO2  (cytosol)
   Genes: ERR2221290.contigs.RAST.CDS.993
2. Tyrosine Transaminase (TYRTA), EC 2.6.1.1, 2.6.1.5, 2.6.1.57, 2.6.1.9
   2-Oxoglutarate + L-tyrosine <-> 3-(4-hydroxyphenyl)pyruvate + L-glutamate  (cytosol)
   Genes: ERR2221290.contigs.RAST.CDS.1313 or ERR2221290.contigs.RAST.CDS.2850 or ERR2221290.contigs.RAST.CDS.749

Tryptophan metabolism
1. Acetyl Coenzyme A C-Acetyltransferase (ACACT1r), EC 2.3.1.9
   2 Acetyl-CoA <-> Acetoacetyl-CoA + CoA  (cytosol)
   Genes: ERR2221290.contigs.RAST.CDS.2613 or ERR2221290.contigs.RAST.CDS.2613

Others
1. NG,NG-Dimethyl-L-arginine dimethylamidohydrolase (DMLARGAH), EC 3.5.3.18
   NG,NG-Dimethyl-L-arginine + H2O <-> L-citrulline + Dimethylamine  (cytosol)
   Genes: ERR2221290.contigs.RAST.CDS.728
2. Peptide-methionine thioredoxin-disulfide S-oxidoreductase (TRDOXOX)
   H2O + Peptide-L-methionine + Oxidized thioredoxin <-> Peptide-L-methionine (R)-S-oxide + Reduced thioredoxin  (cytosol)
   Genes: ERR2221290.contigs.RAST.CDS.1249

Sulfur metabolism
1. Sulfite reductase (ferredoxin) (FXXRDO), EC 1.8.7.1
   3 Oxidized ferredoxin + 3 H2O + Hydrogen sulfide <-> 3 Reduced ferredoxin + 2 H+ + Sulfite  (cytosol)
   Genes: ERR2221290.contigs.RAST.CDS.823
2. Thioredoxin reductase (EC 1.8.1.9) (TRDRr)
   H+ + NADPH + Oxidized thioredoxin <-> NADP+ + Reduced thioredoxin  (cytosol)
   Genes: ERR2221290.contigs.RAST.CDS.3032 or ERR2221290.contigs.RAST.CDS.357

Nucleotide sugar metabolism
1. Glucose-1-Phosphate Thymidylyltransferase (G1PTT), EC 2.7.7.24
   dTTP + D-Glucose 1-phosphate + H+ -> dTDP-glucose(2-) + Diphosphate  (cytosol)
   Genes: ERR2221290.contigs.RAST.CDS.2024
2. DTDPglucose 4, 6-Dehydratase (TDPGDH), EC 4.2.1.46
   dTDP-glucose(2-) -> dTDP-4-dehydro-6-deoxy-alpha-D-glucose(2-) + H2O  (cytosol)
   Genes: ERR2221290.contigs.RAST.CDS.2027

tRNA Charging
1. glutamyl-tRNA reductase (GLUTRR), EC 1.2.1.70
   L-Glutamyl-tRNA(Glu) + H+ + NADPH -> L-Glutamate 1-semialdehyde + NADP+ + tRNA (Glu)  (cytosol)
   Genes: ERR2221290.contigs.RAST.CDS.1585
2. Glutamyl-tRNA synthetase (GLUTRS), EC 6.1.1.17
   ATP + L-glutamate + tRNA (Glu) -> AMP + L-Glutamyl-tRNA(Glu) + Diphosphate  (cytosol)
   Genes: ERR2221290.contigs.RAST.CDS.2492

Miscellaneous
1. Carboxylic Acid Dissociation (H2CO3D), EC 4.2.1.1
   CO2 + H2O <-> H+ + Bicarbonate  (cytosol)
   Genes: ERR2221290.contigs.RAST.CDS.922

Histidine metabolism
1. histidinol-phosphatase (HISTP), EC 3.1.3.15
   H2O + L-Histidinol phosphate -> L-Histidinol + phosphate  (cytosol)
   Genes: ERR2221290.contigs.RAST.CDS.382 or ERR2221290.contigs.RAST.CDS.2431 or ERR2221290.contigs.RAST.CDS.2212
2. Imidazole Acetaldeyde Dehydrogenase (IMACTD), EC 1.2.1.3
   H2O + imidazole-4-acetaldehyde + NAD+ -> 2 H+ + imidazol-4-ylacetate + NADH  (cytosol)
   Genes: ERR2221290.contigs.RAST.CDS.2988

Biosynthesis of siderophore group nonribosomal peptides
1. isochorismatase (ICHORT), EC 3.3.2.1
   H2O + Isochorismate -> 2,3-Dihydro-2,3-dihydroxybenzoate + Pyruvate  (cytosol)
   Genes: ERR2221290.contigs.RAST.CDS.1935
2. Isochorismate pyruvate-lyase (salicylate-forming) (SALCS2), EC 4.1.99.-
   Isochorismate -> Pyruvate + Salicylic acid, o-Hydroxybenzoic acid  (cytosol)
   Genes: ERR2221290.contigs.RAST.CDS.2133 or ERR2221290.contigs.RAST.CDS.2132

Naphthalene degradation
1. Spore photoproduct lyase (EC 4.1.99.-) (NP2MSUCCS)
   2-Methylnaphthalene + Fumarate -> Naphthyl-2-methyl-succinic acid  (cytosol)
   Genes: ERR2221290.contigs.RAST.CDS.2132 or ERR2221290.contigs.RAST.CDS.2133

Oxidative phosphorylation
1. Inorganic Diphosphatase (PPA), EC 3.6.1.1
   H2O + Diphosphate -> H+ + 2 phosphate  (cytosol)
   Genes: ERR2221290.contigs.RAST.CDS.2830 or ERR2221290.contigs.RAST.CDS.2751

Selenoamino acid metabolism
1. Selenophosphate Synthase (SELNPS), EC 2.7.9.3
   ATP + H2O + Selenide -> AMP + phosphate + Selenophosphate  (cytosol)
   Genes: ERR2221290.contigs.RAST.CDS.2689

ROS detoxification
1. Superoxide Dismutase (SPODM), EC 1.15.1.1
   2 H+ + 2 superoxide -> Hydrogen peroxide + O2  (cytosol)
   Genes: ERR2221290.contigs.RAST.CDS.266
2. hydrogen peroxide reductase (thioredoxin) (THIORDXi), EC 1.11.1.7
   Hydrogen peroxide + Reduced thioredoxin -> 2 H2O + Oxidized thioredoxin  (cytosol)
   Genes: ERR2221290.contigs.RAST.CDS.2147 or ERR2221290.contigs.RAST.CDS.3033

Lipopolysaccharide biosynthesis
1. dTDP-4-dehydrorhamnose reductase, reversible (TDPDRRr), EC 1.1.1.133
   dTDP-4-dehydro-6-deoxy-L-mannose(2-) + H+ + NADPH <-> dTDP-L-rhamnose + NADP+  (cytosol)
   Genes: ERR2221290.contigs.RAST.CDS.2026

Bile acid synthesis
1. Xanthosine-5-Phosphate:Ammonia Ligase (AMP-Forming) (r0301), EC 6.3.4.1
   ATP + Ammonium + Xanthosine 5-phosphate -> AMP + GMP + 2 H+ + Diphosphate  (cytosol)

Unassigned
1. ATP:(R)-Glycerate 3-Phosphotransferase Ec:2.7.1.31 (r0339)
   ATP + D-glycerate -> 3-Phospho-D-glycerate + ADP + H+  (cytosol)
   Genes: ERR2221290.contigs.RAST.CDS.2273